Cardiolipin Biosynthesis CL(i-12:0/i-15:0/a-17:0/a-21:0)[rac] (PW536566)

Organism: Mus musculus
Category: Metabolic
Propagated by homology from PW412566

Description
Cardiolipin (CL) is an important component of the inner mitochondrial membrane where it constitutes about 20% of the total lipid composition. It is essential for the optimal function of numerous enzymes that are involved in mitochondrial energy metabolism (Wikipedia). Cardiolipin biosynthesis occurs mainly in the mitochondria, but there also exists an alternative synthesis route for CDP-diacylglycerol that takes place in the endoplasmic reticulum. This second route may supplement this pathway. All membrane-localized enzymes are coloured dark green in the image. First, dihydroxyacetone phosphate (or glycerone phosphate) from glycolysis is used by the cytosolic enzyme glycerol-3-phosphate dehydrogenase [NAD(+)] to synthesize sn-glycerol 3-phosphate. Second, the mitochondrial outer membrane enzyme glycerol-3-phosphate acyltransferase esterifies an acyl-group to the sn-1 position of sn-glycerol 3-phosphate to form 1-acyl-sn-glycerol 3-phosphate (lysophosphatidic acid or LPA). Third, the enzyme 1-acyl-sn-glycerol-3-phosphate acyltransferase converts LPA into phosphatidic acid (PA or 1,2-diacyl-sn-glycerol 3-phosphate) by esterifying an acyl-group to the sn-2 position of the glycerol backbone. PA is then transferred to the inner mitochondrial membrane to continue cardiolipin synthesis. Fourth, magnesium-dependent phosphatidate cytidylyltransferase catalyzes the conversion of PA into CDP-diacylglycerol. Fifth, CDP-diacylglycerol--glycerol-3-phosphate 3-phosphatidyltransferase synthesizes phosphatidylglycerophosphate (PGP). Sixth, phosphatidylglycerophosphatase and protein-tyrosine phosphatase dephosphorylates PGP to form phosphatidylglycerol (PG). Last, cardiolipin synthase catalyzes the synthesis of cardiolipin by transferring a phosphatidyl group from a second CDP-diacylglycerol to PG. It requires a divalent metal cation cofactor.

Reactions among these elements
1. Dihydroxyacetone phosphate + NADH => Glycerol 3-phosphate + NAD; catalyst: Glycerol-3-phosphate dehydrogenase [NAD(+)], cytoplasmic (Gpd1)
2. Isododecanoyl-CoA + Glycerol 3-phosphate => Coenzyme A + LysoPA(i-12:0/0:0); catalyst: Glycerol-3-phosphate acyltransferase
3. LysoPA(i-12:0/0:0) + Isopentadecanoyl-CoA => PA(i-12:0/i-15:0) + Coenzyme A; catalyst: 1-Acyl-sn-glycerol-3-phosphate acyltransferase epsilon
4. Cytidine triphosphate + PA(i-12:0/i-15:0) => Pyrophosphate + CDP-DG(i-12:0/i-15:0); catalyst: Phosphatidate cytidylyltransferase 2
5. CDP-DG(i-12:0/i-15:0) + Glycerol 3-phosphate => PGP(i-12:0/i-15:0) + Cytidine monophosphate; catalyst: CDP-diacylglycerol--glycerol-3-phosphate 3-phosphatidyltransferase, mitochondrial

Proteins
Glycerol-3-phosphate dehydrogenase [NAD(+)], cytoplasmic (Gpd1, P13707); Glycerol-3-phosphate dehydrogenase [NAD(+)], cytoplasmic (Gpd1, Q5DTS5); 1-Acyl-sn-glycerol-3-phosphate acyltransferase epsilon (Agpat5, Q9D1E8); 1-acyl-sn-glycerol-3-phosphate acyltransferase epsilon (Agpat5, Q8CGN6); Phosphatidate cytidylyltransferase 2 (Cds2, Q99L43); Phosphatidate cytidylyltransferase 2 (Cds2, Q6NSU1); CDP-diacylglycerol--glycerol-3-phosphate 3-phosphatidyltransferase, mitochondrial (Pgs1, Q8BHF7); CDP-diacylglycerol--glycerol-3-phosphate 3-phosphatidyltransferase, mitochondrial (Pgs1, Q8R4R7); Phosphatidylglycerophosphatase and protein-tyrosine phosphatase 1 (Ptpmt1, Q66GT5); Phosphatidylglycerophosphatase and protein-tyrosine phosphatase 1 (Ptpmt1, Q9D622); Glycerol-3-phosphate acyltransferase; Cardiolipin synthase

Genes in the diagram
Gpam, Crls1

Metabolites
CDP-DG(a-17:0/a-21:0); CDP-DG(i-12:0/i-15:0); Coenzyme A; Cytidine monophosphate; Cytidine triphosphate; Dihydroxyacetone phosphate; Glycerol 3-phosphate; Hydrogen Ion; Isododecanoyl-CoA; Isopentadecanoyl-CoA; LysoPA(i-12:0/0:0); NAD; NADH; PA(i-12:0/i-15:0); PG(16:0/16:0); PGP(i-12:0/i-15:0); Phosphate; Pyrophosphate; Water